One carbon pool by folate - Microbacterium sp. PAMC22086
KEGG pathway mipp00670
Organism: Microbacterium sp. PAMC22086 (Prokaryotes > Bacteria > Actinomycetota > Microbacterium)
Derived from the reference map by orthology, which does not show that the pathway is active here.
Only part of this genome's gene assignments is listed here.
Class: Metabolism > Metabolism of cofactors and vitamins

[Reactions]
L-Methionine => S-Adenosyl-L-methionine. Orthophosphate + Diphosphate + S-Adenosyl-L-methionine <=> ATP + L-Methionine + H2O (R00177, EC 2.5.1.6). Catalysed by S-adenosylmethionine synthetase: metK (KY497_12150).
10-Formyltetrahydrofolate => Tetrahydrofolate. 10-Formyltetrahydrofolate + H2O <=> Formate + Tetrahydrofolate (R00944, EC 3.5.1.10). Catalysed by formyltetrahydrofolate deformylase: purU (KY497_06230).

[Other genes on the map]
lpdA (KY497_12630): dihydrolipoyl dehydrogenase [K00382; EC 1.8.1.4]
lpdA (KY497_14005): dihydrolipoyl dehydrogenase [K00382; EC 1.8.1.4]
